Tropane, piperidine and pyridine alkaloid biosynthesis in Thermobacillus composti (strain DSM 18247 / JCM 13945 / KWC4)
Subsystem of Path2Models BMID000000142404, a genome-scale metabolic model of Thermobacillus composti (strain DSM 18247 / JCM 13945 / KWC4). It holds 2 reactions and 1 gene.
The model assigns no subsystems; reactions are grouped by the KEGG pathway of their KEGG reaction, so a group may be only a fragment of its pathway. Arrows are two-way because the pipeline did not curate directions.

1. L-Phenylalanine:2-oxoglutarate aminotransferase (MNXR32168_i), EC 2.6.1.1, 2.6.1.24, 2.6.1.42, 2.6.1.5, 2.6.1.57, 2.6.1.58, 2.6.1.60, 2.6.1.7, 2.6.1.9
   2-oxoglutarate + L-phenylalanine <-> keto-phenylpyruvate + L-glutamate  (intracellular)
   Genes: Theco_1839
   KEGG R00694

2. L-phenylalanine:pyruvate aminotransferase (MNXR8072_i), EC 2.6.1.58
   pyruvate + L-phenylalanine <-> keto-phenylpyruvate + L-alanine zwitterion  (intracellular)
   Genes: Theco_1839
   KEGG R00692